Organism: Escherichia coli K-12 MG1655
Source: ECMDB

Proteins
1-acyl-sn-glycerol-3-phosphate acyltransferase (plsC, b3018, P26647); Acyl carrier protein (acpP, b1094, P0A6A8); CDP-diacylglycerol--serine O-phosphatidyltransferase (pssA, b2585, P23830); Glycerol-3-phosphate acyltransferase (plsB, b4041, P0A7A7); Glycerol-3-phosphate dehydrogenase [NAD(P)+] (gpsA, b3608, P0A6S7); Phosphatidate cytidylyltransferase (cdsA, b0175, P0ABG1); Phosphatidylserine decarboxylase proenzyme (psd, b4160, P0A8K1)

Metabolites
CDP-DG(16:1(9Z)/10:0); Carbon dioxide; Coenzyme A; Cytidine monophosphate; Cytidine triphosphate; DG(16:1(9Z)/10:0/0:0); DG(19:1(9Z)/18:1(9Z)/0:0); Dihydroxyacetone phosphate; Glycerol 3-phosphate; Hydrogen ion; L-Serine; LPA(18:1(9Z)/0:0); NADP; NADPH; Octadecenoyl-CoA (N-C18:1CoA); PE(16:1(9Z)/10:0(3-OH)); PS(16:1(9Z)/10:0(3-OH)); Pyrophosphate; Stearoyl-CoA

Reactions of these enzymes among the pathway's metabolites
1. Dihydroxyacetone phosphate + Hydrogen Ion + NADPH => NADP + Glycerol 3-phosphate; enzyme: Glycerol-3-phosphate dehydrogenase [NAD(P)+] (gpsA)
2. DG(16:1(9Z)/10:0/0:0) + Cytidine triphosphate + Hydrogen Ion => CDP-DG(16:1(9Z)/10:0) + Pyrophosphate; enzyme: Phosphatidate cytidylyltransferase (cdsA)
3. CDP-DG(16:1(9Z)/10:0) + L-Serine => PS(16:1(9Z)/10:0(3-OH)) + Cytidine monophosphate + Hydrogen Ion; enzyme: CDP-diacylglycerol--serine O-phosphatidyltransferase (pssA)
4. PS(16:1(9Z)/10:0(3-OH)) + Hydrogen Ion => PE(16:1(9Z)/10:0(3-OH)) + Carbon dioxide; enzyme: Phosphatidylserine decarboxylase proenzyme (psd)

Pathway: phospholipid biosynthesis (PE(16:1(9Z)/10:0(3-OH))) (PW001753)